# Microbial metabolism in diverse environments - Alicyclobacillus fastidiosus (part 2 of 2)
KEGG pathway afas01120
Organism: Alicyclobacillus fastidiosus (Prokaryotes > Bacteria > Bacilli > Alicyclobacillus)
Genes are placed on KEGG's reference pathway by orthology. The organism may not use every step.

## Further reactions
Pyruvate <=> Phosphoenolpyruvate. ATP + Pyruvate <=> ADP + Phosphoenolpyruvate (R00200, EC 2.7.1.40). Catalysed by pyruvate kinase: pyk (NZD89_05545).
Phosphonoacetaldehyde <=> Acetaldehyde. Phosphonoacetaldehyde + H2O <=> Acetaldehyde + Orthophosphate (R00747, EC 3.11.1.1). Catalysed by phosphonoacetaldehyde hydrolase: NZD89_16425.
Pyruvate <=> Acetyl-CoA. Pyruvate + CoA + NAD+ <=> Acetyl-CoA + CO2 + NADH + H+ (R00209, EC 1.2.1.104). Catalysed by pyruvate dehydrogenase E1 component subunit alpha: pdhA (NZD89_14905), pdhA (NZD89_25540); pyruvate dehydrogenase E1 component subunit beta: NZD89_14910, NZD89_25545; dihydrolipoyl dehydrogenase: lpdA (NZD89_24010), lpdA (NZD89_25555); pyruvate dehydrogenase E2 component (dihydrolipoyllysine-residue acetyltransferase): NZD89_05965, NZD89_14915, NZD89_25550.
Succinate semialdehyde <=> Succinate. Succinate semialdehyde + NAD+ + H2O <=> Succinate + NADH + H+ (R00713, EC 1.2.1.16). Catalysed by succinate-semialdehyde dehydrogenase / glutarate-semialdehyde dehydrogenase: NZD89_06545, NZD89_23310.
Succinate semialdehyde <=> Succinate. Succinate semialdehyde + NADP+ + H2O <=> Succinate + NADPH + H+ (R00714, EC 1.2.1.16, 1.2.1.79). Catalysed by succinate-semialdehyde dehydrogenase / glutarate-semialdehyde dehydrogenase: NZD89_06545, NZD89_23310.
(S)-3-Hydroxybutanoyl-CoA <=> Acetoacetyl-CoA. (S)-3-Hydroxybutanoyl-CoA + NADP+ <=> Acetoacetyl-CoA + NADPH + H+ (R01976, EC 1.1.1.157). Catalysed by 3-hydroxybutyryl-CoA dehydrogenase: NZD89_10050, NZD89_10160, NZD89_27345.
Adipyl-CoA <=> 5-Carboxy-2-pentenoyl-CoA. Adipyl-CoA + FAD <=> 5-Carboxy-2-pentenoyl-CoA + FADH2 (R06943, EC 1.3.99.-). Catalysed by acyl-CoA dehydrogenase: NZD89_10165.
L-Glutamate <=> L-Glutamine. 2 L-Glutamate + NADP+ <=> L-Glutamine + 2-Oxoglutarate + NADPH + H+ (R00114, EC 1.4.1.13). Catalysed by glutamate synthase (NADPH) large chain: NZD89_19340.
L-Glutamate <=> 2-Oxoglutarate. L-Glutamate + NAD+ + H2O <=> 2-Oxoglutarate + Ammonia + NADH + H+ (R00243, EC 1.4.1.2). Catalysed by glutamate dehydrogenase: NZD89_14405, NZD89_19010, NZD89_23555.
2-Oxoglutarate <=> Succinyl-CoA. 2-Oxoglutarate + CoA + NAD+ <=> Succinyl-CoA + CO2 + NADH + H+ (R08549, EC 1.2.1.105). Catalysed by 2-oxoglutarate dehydrogenase E1 component: NZD89_09595; dihydrolipoyl dehydrogenase: lpdA; 2-oxoglutarate dehydrogenase E2 component (dihydrolipoamide succinyltransferase): odhB (NZD89_09600).
L-Glutamate <=> 4-Aminobutanoate. L-Glutamate <=> 4-Aminobutanoate + CO2 (R00261, EC 4.1.1.15). Catalysed by glutamate decarboxylase: NZD89_13195, NZD89_16675.
4-Aminobutanoate <=> Succinate semialdehyde. 4-Aminobutanoate + 2-Oxoglutarate <=> Succinate semialdehyde + L-Glutamate (R01648, EC 2.6.1.19). Catalysed by 4-aminobutyrate aminotransferase / (S)-3-amino-2-methylpropionate transaminase / 5-aminovalerate transaminase: gabT.
L-Glutamate <=> L-Glutamyl-tRNA(Glu). tRNA(Glu) + L-Glutamate + ATP <=> L-Glutamyl-tRNA(Glu) + Diphosphate + AMP (R05578, EC 6.1.1.17). Catalysed by glutamyl-tRNA synthetase: gltX (NZD89_12995), gluQRS (NZD89_22200).
L-Glutamyl-tRNA(Glu) <=> (S)-4-Amino-5-oxopentanoate. L-Glutamyl-tRNA(Glu) + NADPH + H+ <=> (S)-4-Amino-5-oxopentanoate + tRNA(Glu) + NADP+ (R04109, EC 1.2.1.70). Catalysed by glutamyl-tRNA reductase: hemA (NZD89_13130).
(S)-4-Amino-5-oxopentanoate <=> 5-Aminolevulinate. 5-Aminolevulinate <=> (S)-4-Amino-5-oxopentanoate (R02272, EC 5.4.3.8). Catalysed by glutamate-1-semialdehyde 2,1-aminomutase: NZD89_10355, hemL (NZD89_13155).
5-Aminolevulinate <=> Porphobilinogen. 2 5-Aminolevulinate <=> Porphobilinogen + 2 H2O (R00036, EC 4.2.1.24). Catalysed by porphobilinogen synthase: hemB (NZD89_13150).
Porphobilinogen <=> Hydroxymethylbilane. 4 Porphobilinogen + H2O <=> Hydroxymethylbilane + 4 Ammonia (R00084, EC 2.5.1.61). Catalysed by hydroxymethylbilane synthase: hemC (NZD89_13140).
Hydroxymethylbilane <=> Uroporphyrinogen III. Hydroxymethylbilane <=> Uroporphyrinogen III + H2O (R03165, EC 4.2.1.75). Catalysed by uroporphyrinogen-III synthase: NZD89_25805; uroporphyrinogen III methyltransferase / synthase: cobA (NZD89_04810).
Uroporphyrinogen III <=> Precorrin 2. 2 S-Adenosyl-L-methionine + Uroporphyrinogen III <=> 2 S-Adenosyl-L-homocysteine + Precorrin 2 (R03194, EC 2.1.1.107). Catalysed by uroporphyrin-III C-methyltransferase: cobA (NZD89_26685); uroporphyrinogen III methyltransferase / synthase: cobA.
Isocitrate <=> 2-Oxoglutarate. Isocitrate + NAD+ <=> 2-Oxoglutarate + CO2 + NADH + H+ (R00709, EC 1.1.1.41). Catalysed by isocitrate dehydrogenase (NAD+): NZD89_25580.
3-Phospho-D-glycerate <=> 3-Phosphonooxypyruvate. 3-Phospho-D-glycerate + NAD+ <=> 3-Phosphonooxypyruvate + NADH + H+ (R01513, EC 1.1.1.95). Catalysed by D-3-phosphoglycerate dehydrogenase / 2-oxoglutarate reductase: serA (NZD89_19315).
Glycerone phosphate <=> Methylglyoxal. Glycerone phosphate <=> Methylglyoxal + Orthophosphate (R01016, EC 4.2.3.3). Catalysed by methylglyoxal synthase: NZD89_27430.
D-Ribose 5-phosphate <=> 5-Phospho-alpha-D-ribose 1-diphosphate. ATP + D-Ribose 5-phosphate <=> AMP + 5-Phospho-alpha-D-ribose 1-diphosphate (R01049, EC 2.7.6.1). Catalysed by ribose-phosphate pyrophosphokinase: NZD89_01435.
D-Lysine <=> 6-Amino-2-oxohexanoate. D-Lysine + 2-Oxo acid <=> 6-Amino-2-oxohexanoate + D-Amino acid (R02851, EC 2.6.1.21). Catalysed by D-alanine transaminase: NZD89_21260.
L-Serine <=> O-Acetyl-L-serine. L-Serine + Acetyl-CoA <=> O-Acetyl-L-serine + CoA (R00586, EC 2.3.1.30). Catalysed by serine O-acetyltransferase: NZD89_05380.
Hydrogen sulfide + O-Acetyl-L-serine <=> Acetate + L-Cysteine. O-Acetyl-L-serine + Hydrogen sulfide <=> L-Cysteine + Acetate (R00897, EC 2.5.1.47). Catalysed by cysteine synthase: cysK (NZD89_03740), cysK (NZD89_05490), NZD89_16655.
L-Serine <=> 5,10-Methylenetetrahydromethanopterin. L-Serine + 5,6,7,8-Tetrahydromethanopterin <=> 5,10-Methylenetetrahydromethanopterin + Glycine + H2O (R09099, EC 2.1.2.1). Catalysed by glycine hydroxymethyltransferase: NZD89_27210.
2-Phospho-D-glycerate <=> 3-Phospho-D-glycerate (R01518, EC 5.4.2.11, 5.4.2.12). Catalysed by 2,3-bisphosphoglycerate-dependent phosphoglycerate mutase: NZD89_15440; 2,3-bisphosphoglycerate-independent phosphoglycerate mutase: gpmI (NZD89_25005).
alpha-D-Glucose 6-phosphate <=> beta-D-Fructose 6-phosphate (R02740, EC 5.3.1.9). Catalysed by glucose-6-phosphate isomerase: NZD89_18345.
2,5-Dihydroxybenzoate <=> Maleylpyruvate. 2,5-Dihydroxybenzoate + Oxygen <=> Maleylpyruvate (R02656, EC 1.13.11.4). Catalysed by gentisate 1,2-dioxygenase: NZD89_07185.
4-Hydroxybenzoate <=> Phenol. 4-Hydroxybenzoate <=> Phenol + CO2 (R01238, EC 4.1.1.61). Catalysed by vanillate/4-hydroxybenzoate decarboxylase subunit C: NZD89_12670, NZD89_16930; flavin prenyltransferase: NZD89_12660, NZD89_16940, NZD89_19800; vanillate/4-hydroxybenzoate decarboxylase subunit D: NZD89_04580, NZD89_12665, NZD89_16935.
Formate <=> CO2. Formate + NAD+ <=> H+ + CO2 + NADH (R00519, EC 1.17.1.9). Catalysed by formate dehydrogenase major subunit: fdhF (NZD89_20685), fdhF (NZD89_22900), fdhF (NZD89_23085).
4-Hydroxybenzoate <=> 3,4-Dihydroxybenzoate. 4-Hydroxybenzoate + Oxygen + NADPH + H+ <=> 3,4-Dihydroxybenzoate + NADP+ + H2O (R01298, EC 1.14.13.2). Catalysed by p-hydroxybenzoate 3-monooxygenase: NZD89_10080.
3-Hydroxybenzoate <=> 2,5-Dihydroxybenzoate. 3-Hydroxybenzoate + Oxygen + NADH + H+ <=> 2,5-Dihydroxybenzoate + NAD+ + H2O (R02589, EC 1.14.13.24). Catalysed by 3-hydroxybenzoate 6-monooxygenase: NZD89_07200.
Methylitaconate <=> 2,3-Dimethylmaleate (R03070, EC 5.3.3.6). Catalysed by methylitaconate Delta-isomerase: NZD89_24445.
Formaldehyde <=> Formate. Formaldehyde + NAD+ + H2O <=> Formate + NADH + H+ (R00604, EC 1.2.1.46). Catalysed by glutathione-independent formaldehyde dehydrogenase: fdhA (NZD89_15510).
S-(Hydroxymethyl)glutathione <=> S-Formylglutathione. S-(Hydroxymethyl)glutathione + NAD+ <=> S-Formylglutathione + NADH + H+ (R06983, EC 1.1.1.284). Catalysed by S-(hydroxymethyl)glutathione dehydrogenase / alcohol dehydrogenase: NZD89_12745.
D-Gluconic acid <=> 2-Keto-D-gluconic acid. D-Gluconic acid + NADP+ <=> 2-Keto-D-gluconic acid + NADPH + H+ (R01739, EC 1.1.1.215). Catalysed by glyoxylate/hydroxypyruvate/2-ketogluconate reductase: NZD89_09565.
2-Dehydro-3-deoxy-D-gluconate <=> (4S)-4,6-Dihydroxy-2,5-dioxohexanoate. 2-Dehydro-3-deoxy-D-gluconate + NAD+ <=> (4S)-4,6-Dihydroxy-2,5-dioxohexanoate + NADH + H+ (R01542, EC 1.1.1.127). Catalysed by 2-dehydro-3-deoxy-D-gluconate 5-dehydrogenase: kduD (NZD89_11445), NZD89_13925.
L-Aspartate 4-semialdehyde <=> (2S,4S)-4-Hydroxy-2,3,4,5-tetrahydrodipicolinate. L-Aspartate 4-semialdehyde + Pyruvate <=> (2S,4S)-4-Hydroxy-2,3,4,5-tetrahydrodipicolinate + H2O (R10147, EC 4.3.3.7). Catalysed by 4-hydroxy-tetrahydrodipicolinate synthase: dapA (NZD89_17440).
5-Hydroxyectoine <=> (2S,3S)-2-Acetamido-3-hydroxy-4-aminobutyrate. 5-Hydroxyectoine + H2O <=> (2S,3S)-2-Acetamido-3-hydroxy-4-aminobutyrate (R13638, EC 3.5.4.44). Catalysed by ectoine hydrolase: NZD89_16190.
3-Hydroxypimeloyl-CoA <=> 3-Oxopimeloyl-CoA. 3-Hydroxypimeloyl-CoA + NAD+ <=> 3-Oxopimeloyl-CoA + NADH + H+ (R05305, EC 1.1.1.35). Catalysed by 3-hydroxyacyl-CoA dehydrogenase: NZD89_21235.
3-Oxopimeloyl-CoA <=> Glutaryl-CoA. 3-Oxopimeloyl-CoA + CoA <=> Glutaryl-CoA + Acetyl-CoA (R05586, EC 2.3.1.16). Catalysed by acetyl-CoA acyltransferase: NZD89_21230.
Urea <=> HCO3- + Ammonia. Urea + 2 H2O <=> HCO3- + 2 Ammonia (R13420, EC 3.5.1.5). Catalysed by urease subunit alpha: ureC (NZD89_23425); urease subunit gamma/beta: ureA (NZD89_23430).
Ammonia <=> L-Glutamine. ATP + L-Glutamate + Ammonia <=> ADP + Orthophosphate + L-Glutamine (R00253, EC 6.3.1.2). Catalysed by glutamine synthetase: glnA (NZD89_00915), glnA (NZD89_04035), glnA (NZD89_17100).
Acrylic acid <=> Acrylamide. Acrylic acid + Ammonia <=> Acrylamide + H2O (R05551, EC 3.5.1.4). Catalysed by amidase: NZD89_11105, NZD89_21975.
Acrylamide <=> Acrylonitrile. Acrylamide <=> Acrylonitrile + H2O (R05379, EC 4.2.1.84). Catalysed by nitrile hydratase subunit alpha: nthA (NZD89_16965).
3'-Phosphoadenylyl sulfate <=> Adenylyl sulfate. 3'-Phosphoadenylyl sulfate + H2O <=> Adenylyl sulfate + Orthophosphate (R00508, EC 3.1.3.7). Catalysed by bifunctional oligoribonuclease and PAP phosphatase NrnA: NZD89_17500.
O-Succinyl-L-homoserine + Hydrogen sulfide <=> L-Homocysteine + Succinate (R01288, EC 2.5.1.48). Catalysed by cystathionine gamma-synthase: NZD89_16175, NZD89_21960.
Thiosulfate <=> Sulfite. Thiosulfate + Cyanide ion <=> Sulfite + Thiocyanate (R01931, EC 2.8.1.1). Catalysed by thiosulfate/3-mercaptopyruvate sulfurtransferase: NZD89_21760.
Parapyruvate <=> Pyruvate. Parapyruvate <=> 2 Pyruvate (R00008, EC 4.1.3.17). Catalysed by 4-hydroxy-4-methyl-2-oxoglutarate aldolase: NZD89_06630, NZD89_23960.
D-Glucose 1-phosphate <=> UDP-glucose. UTP + D-Glucose 1-phosphate <=> Diphosphate + UDP-glucose (R00289, EC 2.7.7.9). Catalysed by UTP--glucose-1-phosphate uridylyltransferase: galU (NZD89_06885), galU (NZD89_10000), galU (NZD89_15920).
UDP-glucose <=> UDP-glucuronate. UDP-glucose + H2O + 2 NAD+ <=> UDP-glucuronate + 2 NADH + 2 H+ (R00286, EC 1.1.1.22). Catalysed by UDPglucose 6-dehydrogenase: NZD89_16030.
4-Carboxy-4-hydroxy-2-oxoadipate <=> Pyruvate + Oxaloacetate. 4-Carboxy-4-hydroxy-2-oxoadipate <=> Oxaloacetate + Pyruvate (R00350, EC 4.1.3.17). Catalysed by 4-hydroxy-4-methyl-2-oxoglutarate aldolase: NZD89_06630, NZD89_23960.
Ethanol <=> Acetaldehyde. Ethanol + NAD+ <=> Acetaldehyde + NADH + H+ (R00754, EC 1.1.1.1). Catalysed by alcohol dehydrogenase: NZD89_00995, NZD89_29125; S-(hydroxymethyl)glutathione dehydrogenase / alcohol dehydrogenase: NZD89_12745.
D-Fructose 1-phosphate <=> Glycerone phosphate. D-Fructose 1-phosphate <=> Glycerone phosphate + D-Glyceraldehyde (R02568, EC 4.1.2.13). Catalysed by fructose-bisphosphate aldolase, class I: NZD89_09645.
alpha-D-Glucose <=> beta-D-Glucose (R01602, EC 5.1.3.3). Catalysed by aldose 1-epimerase: NZD89_07340.
beta-D-Glucose <=> beta-D-Glucose 6-phosphate. ATP + beta-D-Glucose <=> ADP + beta-D-Glucose 6-phosphate (R01600, EC 2.7.1.2). Catalysed by glucokinase: NZD89_01165, NZD89_06470, NZD89_11010.
alpha-D-Glucose <=> alpha-D-Glucose 6-phosphate. ATP + alpha-D-Glucose <=> ADP + alpha-D-Glucose 6-phosphate (R01786, EC 2.7.1.2). Catalysed by glucokinase: NZD89_01165, NZD89_06470, NZD89_11010.
D-Glucose 1-phosphate <=> alpha-D-Glucose 6-phosphate (R00959, EC 5.4.2.2). Catalysed by phosphoglucomutase: NZD89_04070, NZD89_20135.
Butanal <=> Butanoyl-CoA. Butanal + CoA + NAD+ <=> Butanoyl-CoA + NADH + H+ (R01172, EC 1.2.1.10). Catalysed by acetaldehyde dehydrogenase: NZD89_10105.
Butanoyl-CoA <=> Crotonoyl-CoA. Butanoyl-CoA + FAD <=> FADH2 + Crotonoyl-CoA (R01175, EC 1.3.8.1). Catalysed by butyryl-CoA dehydrogenase: NZD89_27330.
myo-Inositol <=> 2,4,6/3,5-Pentahydroxycyclohexanone. myo-Inositol + NAD+ <=> 2,4,6/3,5-Pentahydroxycyclohexanone + NADH + H+ (R01183, EC 1.1.1.18). Catalysed by myo-inositol 2-dehydrogenase / D-chiro-inositol 1-dehydrogenase: NZD89_14300, NZD89_15105.
2,4,6/3,5-Pentahydroxycyclohexanone <=> 3D-3,5/4-Trihydroxycyclohexane-1,2-dione. 2,4,6/3,5-Pentahydroxycyclohexanone <=> 3D-3,5/4-Trihydroxycyclohexane-1,2-dione + H2O (R02782, EC 4.2.1.44). Catalysed by inosose dehydratase: iolE (NZD89_14295), iolE (NZD89_15100).
3D-3,5/4-Trihydroxycyclohexane-1,2-dione <=> 5-Deoxy-D-glucuronate. 3D-3,5/4-Trihydroxycyclohexane-1,2-dione + H2O <=> 5-Deoxy-D-glucuronate (R08603, EC 3.7.1.22). Catalysed by 3D-(3,5/4)-trihydroxycyclohexane-1,2-dione acylhydrolase (decyclizing): iolD (NZD89_14290), iolD (NZD89_15095).
5-Deoxy-D-glucuronate <=> 2-Deoxy-5-keto-D-gluconic acid (R08503, EC 5.3.1.30). Catalysed by 5-deoxy-glucuronate isomerase: iolB (NZD89_14280), iolB (NZD89_15085).
2-Deoxy-5-keto-D-gluconic acid <=> 2-Deoxy-5-keto-D-gluconic acid 6-phosphate. 2-Deoxy-5-keto-D-gluconic acid + ATP <=> 2-Deoxy-5-keto-D-gluconic acid 6-phosphate + ADP (R05661, EC 2.7.1.92). Catalysed by 5-dehydro-2-deoxygluconokinase: iolC (NZD89_14285), iolC (NZD89_15090).
2-Deoxy-5-keto-D-gluconic acid 6-phosphate <=> Glycerone phosphate. 2-Deoxy-5-keto-D-gluconic acid 6-phosphate <=> 3-Oxopropanoate + Glycerone phosphate (R05378, EC 4.1.2.29). Catalysed by 6-phospho-5-dehydro-2-deoxy-D-gluconate aldolase: fba (NZD89_14315), fba (NZD89_15110).
D-Glucuronate <=> D-Fructuronate (R01482, EC 5.3.1.12). Catalysed by glucuronate isomerase: uxaC.
L-Homoserine <=> O-Phospho-L-homoserine. ATP + L-Homoserine <=> ADP + O-Phospho-L-homoserine (R01771, EC 2.7.1.39). Catalysed by homoserine kinase: thrB (NZD89_21175).
O-Phospho-L-homoserine <=> L-Threonine. O-Phospho-L-homoserine + H2O <=> L-Threonine + Orthophosphate (R01466, EC 4.2.3.1). Catalysed by threonine synthase: thrC (NZD89_21180).
L-Threonine <=> Glycine. L-Threonine <=> Glycine + Acetaldehyde (R00751, EC 4.1.2.48). Catalysed by threonine aldolase: ltaE (NZD89_04720).
L-Homoserine <=> L-Aspartate 4-semialdehyde. L-Homoserine + NAD+ <=> L-Aspartate 4-semialdehyde + NADH + H+ (R01773, EC 1.1.1.3). Catalysed by homoserine dehydrogenase: NZD89_07760.
L-Homoserine <=> L-Aspartate 4-semialdehyde. L-Homoserine + NADP+ <=> L-Aspartate 4-semialdehyde + NADPH + H+ (R01775, EC 1.1.1.3). Catalysed by homoserine dehydrogenase: NZD89_07760.
L-Homoserine <=> O-Succinyl-L-homoserine. Succinyl-CoA + L-Homoserine <=> CoA + O-Succinyl-L-homoserine (R01777, EC 2.3.1.46). Catalysed by homoserine O-acetyltransferase/O-succinyltransferase: NZD89_05960; homoserine O-succinyltransferase/O-acetyltransferase: metA (NZD89_11115).
L-Rhamnose <=> L-Rhamnulose (R02437, EC 5.3.1.14). Catalysed by L-rhamnose isomerase / sugar isomerase: rhaI (NZD89_13560).
L-Rhamnulose <=> L-Rhamnulose 1-phosphate. ATP + L-Rhamnulose <=> ADP + L-Rhamnulose 1-phosphate (R03014, EC 2.7.1.5). Catalysed by rhamnulokinase: NZD89_13550.
N-Succinyl-LL-2,6-diaminoheptanedioate <=> LL-2,6-Diaminoheptanedioate. N-Succinyl-LL-2,6-diaminoheptanedioate + H2O <=> Succinate + LL-2,6-Diaminoheptanedioate (R02734, EC 3.5.1.18). Catalysed by succinyl-diaminopimelate desuccinylase: pepV (NZD89_14395).
LL-2,6-Diaminoheptanedioate <=> meso-2,6-Diaminoheptanedioate (R02735, EC 5.1.1.7). Catalysed by diaminopimelate epimerase: dapF (NZD89_11845).
4-Hydroxy-3-methoxy-benzaldehyde <=> Vanillate. 4-Hydroxy-3-methoxy-benzaldehyde + NAD+ + H2O <=> Vanillate + NADH + H+ (R05699, EC 1.2.1.67). Catalysed by vanillin dehydrogenase: NZD89_03390.
D-Fructose <=> D-Fructose 1-phosphate. Protein N(pi)-phospho-L-histidine + D-Fructose <=> Protein histidine + D-Fructose 1-phosphate (R03232, EC 2.7.1.202). Catalysed by fructose PTS system EIIA component: NZD89_22045; fructose PTS system EIIBC or EIIC component: NZD89_22025.
D-Allose 6-phosphate <=> D-Allulose 6-phosphate (R09030, EC 5.3.1.6). Catalysed by ribose 5-phosphate isomerase B: rpiB.
3-Hydroxy-3-(4-methylpent-3-en-1-yl)glutaryl-CoA <=> 7-Methyl-3-oxo-6-octenoyl-CoA. 3-Hydroxy-3-(4-methylpent-3-en-1-yl)glutaryl-CoA <=> 7-Methyl-3-oxo-6-octenoyl-CoA + Acetate (R08090, EC 4.1.3.4). Catalysed by hydroxymethylglutaryl-CoA lyase: NZD89_11240, NZD89_12225.
7-Methyl-3-oxo-6-octenoyl-CoA <=> 5-Methylhex-4-enoyl-CoA + Acetyl-CoA. 7-Methyl-3-oxo-6-octenoyl-CoA + CoA <=> 5-Methylhex-4-enoyl-CoA + Acetyl-CoA (R08091, EC 2.3.1.16). Catalysed by acetyl-CoA acyltransferase: NZD89_21230.
5-Methyl-3-oxo-4-hexenoyl-CoA <=> 3-Methylcrotonyl-CoA. 5-Methyl-3-oxo-4-hexenoyl-CoA + CoA <=> 3-Methylcrotonyl-CoA + Acetyl-CoA (R08095, EC 2.3.1.16). Catalysed by acetyl-CoA acyltransferase: NZD89_21230.
2-Aminoethylphosphonate <=> Phosphonoacetaldehyde. 2-Aminoethylphosphonate + Pyruvate <=> Phosphonoacetaldehyde + L-Alanine (R04152, EC 2.6.1.37). Catalysed by 2-aminoethylphosphonate-pyruvate transaminase: phnW (NZD89_16415).
O-Phospho-L-serine <=> 3-Phosphonooxypyruvate. O-Phospho-L-serine + 2-Oxoglutarate <=> 3-Phosphonooxypyruvate + L-Glutamate (R04173, EC 2.6.1.52). Catalysed by phosphoserine aminotransferase: serC (NZD89_19310).
2,3,4,5-Tetrahydrodipicolinate <=> (2S,4S)-4-Hydroxy-2,3,4,5-tetrahydrodipicolinate. 2,3,4,5-Tetrahydrodipicolinate + NAD+ + H2O <=> (2S,4S)-4-Hydroxy-2,3,4,5-tetrahydrodipicolinate + NADH + H+ (R04198, EC 1.17.1.8). Catalysed by 4-hydroxy-tetrahydrodipicolinate reductase: dapB (NZD89_14745).
2,3,4,5-Tetrahydrodipicolinate <=> (2S,4S)-4-Hydroxy-2,3,4,5-tetrahydrodipicolinate. 2,3,4,5-Tetrahydrodipicolinate + NADP+ + H2O <=> (2S,4S)-4-Hydroxy-2,3,4,5-tetrahydrodipicolinate + NADPH + H+ (R04199, EC 1.17.1.8). Catalysed by 4-hydroxy-tetrahydrodipicolinate reductase: dapB.
2,3,4,5-Tetrahydrodipicolinate <=> N-Succinyl-2-L-amino-6-oxoheptanedioate. Succinyl-CoA + 2,3,4,5-Tetrahydrodipicolinate + H2O <=> CoA + N-Succinyl-2-L-amino-6-oxoheptanedioate (R04365, EC 2.3.1.117). Catalysed by 2,3,4,5-tetrahydropyridine-2,6-dicarboxylate N-succinyltransferase: dapD (NZD89_27470).
N-Succinyl-LL-2,6-diaminoheptanedioate <=> N-Succinyl-2-L-amino-6-oxoheptanedioate. N-Succinyl-LL-2,6-diaminoheptanedioate + 2-Oxoglutarate <=> N-Succinyl-2-L-amino-6-oxoheptanedioate + L-Glutamate (R04475, EC 2.6.1.17). Catalysed by acetylornithine/N-succinyldiaminopimelate aminotransferase: NZD89_19350.
Chloroacetaldehyde <=> Chloroacetic acid. Chloroacetaldehyde + NAD+ + H2O <=> Chloroacetic acid + NADH + H+ (R05286, EC 1.2.1.3). Catalysed by aldehyde dehydrogenase (NAD+): NZD89_04505, NZD89_12290.
Chloroacetic acid <=> Glycolate. Chloroacetic acid + H2O <=> Glycolate + Hydrochloric acid (R05287, EC 3.8.1.2). Catalysed by 2-haloacid dehalogenase: NZD89_02560, NZD89_11160, NZD89_16585.
trans-3-Chloro-2-propene-1-ol <=> trans-3-Chloroallyl aldehyde. trans-3-Chloro-2-propene-1-ol + NAD+ <=> trans-3-Chloroallyl aldehyde + NADH + H+ (R05233, EC 1.1.1.1). Catalysed by alcohol dehydrogenase: NZD89_00995, NZD89_29125; S-(hydroxymethyl)glutathione dehydrogenase / alcohol dehydrogenase: NZD89_12745.
trans-3-Chloroallyl aldehyde <=> trans-3-Chloroacrylic acid. trans-3-Chloroallyl aldehyde + H2O <=> trans-3-Chloroacrylic acid + 2 H+ (R05237, EC 1.2.1.3). Catalysed by aldehyde dehydrogenase (NAD+): NZD89_04505, NZD89_12290.
cis-3-Chloro-2-propene-1-ol <=> cis-3-Chloroallyl aldehyde. cis-3-Chloro-2-propene-1-ol + NAD+ <=> cis-3-Chloroallyl aldehyde + NADH + H+ (R05234, EC 1.1.1.1). Catalysed by alcohol dehydrogenase: NZD89_00995, NZD89_29125; S-(hydroxymethyl)glutathione dehydrogenase / alcohol dehydrogenase: NZD89_12745.
cis-3-Chloroallyl aldehyde <=> cis-3-Chloroacrylic acid. cis-3-Chloroallyl aldehyde + H2O <=> cis-3-Chloroacrylic acid + 2 H+ (R05238, EC 1.2.1.3). Catalysed by aldehyde dehydrogenase (NAD+): NZD89_04505, NZD89_12290.
4-Hydroxyphthalate <=> 3-Hydroxybenzoate. 4-Hydroxyphthalate <=> 3-Hydroxybenzoate + CO2 (R05375, EC 4.1.1.55). Catalysed by 4,5-dihydroxyphthalate decarboxylase: NZD89_17950, NZD89_25965.
Benzoylacetyl-CoA <=> Benzoyl-CoA. Benzoylacetyl-CoA + CoA <=> Benzoyl-CoA + Acetyl-CoA (R05506, EC 2.3.1.16). Catalysed by acetyl-CoA acyltransferase: NZD89_21230.
Lactoyl-CoA <=> (S)-Lactate. Lactoyl-CoA + Acetate <=> (S)-Lactate + Acetyl-CoA (R05508, EC 2.8.3.1). Catalysed by propionate CoA-transferase: NZD89_19925, NZD89_19940.
D-Mannonate <=> 2-Dehydro-3-deoxy-D-gluconate. D-Mannonate <=> 2-Dehydro-3-deoxy-D-gluconate + H2O (R05606, EC 4.2.1.8). Catalysed by mannonate dehydratase: uxuA (NZD89_03425); mannonate dehydratase: NZD89_00550.
1-Hydroxymethylnaphthalene <=> 1-Naphthaldehyde. 1-Hydroxymethylnaphthalene + NAD+ <=> 1-Naphthaldehyde + NADH + H+ (R06917, EC 1.1.1.1). Catalysed by alcohol dehydrogenase: NZD89_00995, NZD89_29125; S-(hydroxymethyl)glutathione dehydrogenase / alcohol dehydrogenase: NZD89_12745.
(2-Naphthyl)methanol <=> 2-Naphthaldehyde. (2-Naphthyl)methanol + NAD+ <=> 2-Naphthaldehyde + NADH + H+ (R06927, EC 1.1.1.1). Catalysed by alcohol dehydrogenase: NZD89_00995, NZD89_29125; S-(hydroxymethyl)glutathione dehydrogenase / alcohol dehydrogenase: NZD89_12745.
Phenylacetonitrile <=> 2-Phenylacetamide. Phenylacetonitrile + H2O <=> 2-Phenylacetamide (R07854, EC 4.2.1.84). Catalysed by nitrile hydratase subunit alpha: nthA.
2-Phenylacetamide <=> Phenylacetic acid. 2-Phenylacetamide + H2O <=> Phenylacetic acid + Ammonia (R02540, EC 3.5.1.4). Catalysed by amidase: NZD89_11105, NZD89_21975.
Phenylacetonitrile <=> Phenylacetic acid. Phenylacetonitrile + 2 H2O <=> Phenylacetic acid + Ammonia (R07855, EC 3.5.5.1). Catalysed by nitrilase: NZD89_05750.
Bromoxynil <=> 3,5-Dibromo-4-hydroxybenzamide. Bromoxynil + H2O <=> 3,5-Dibromo-4-hydroxybenzamide (R07780, EC 4.2.1.84). Catalysed by nitrile hydratase subunit alpha: nthA.
Benzonitrile <=> Benzoate. Benzonitrile + 2 H2O <=> Benzoate + Ammonia (R05591, EC 3.5.5.1). Catalysed by nitrilase: NZD89_05750.
Benzonitrile <=> Benzamide. Benzonitrile + H2O <=> Benzamide (R05596, EC 4.2.1.84). Catalysed by nitrile hydratase subunit alpha: nthA.
Benzamide <=> Benzoate. Benzamide + H2O <=> Benzoate + Ammonia (R05590, EC 3.5.1.4). Catalysed by amidase: NZD89_11105, NZD89_21975.
L-Fucono-1,5-lactone <=> L-Fuconate. L-Fucono-1,5-lactone + H2O <=> L-Fuconate (R10689, EC 3.1.1.120). Catalysed by L-fucono-1,5-lactonase: NZD89_14035.
5,5'-Dehydrodivanillate <=> 2,2',3-Trihydroxy-3'-methoxy-5,5'-dicarboxybiphenyl. 5,5'-Dehydrodivanillate + Oxygen + NADPH + H+ <=> 2,2',3-Trihydroxy-3'-methoxy-5,5'-dicarboxybiphenyl + NADP+ + H2O + Formaldehyde (R09275). Catalysed by 5,5'-dehydrodivanillate O-demethylase oxygenase subunit: NZD89_07235, NZD89_25950.
1D-chiro-Inositol <=> 1-Keto-D-chiro-inositol. 1D-chiro-Inositol + NAD+ <=> 1-Keto-D-chiro-inositol + NADH + H+ (R09951, EC 1.1.1.369). Catalysed by myo-inositol 2-dehydrogenase / D-chiro-inositol 1-dehydrogenase: NZD89_14300, NZD89_15105.
1-Keto-D-chiro-inositol <=> 2,4,6/3,5-Pentahydroxycyclohexanone (R09952, EC 5.3.99.11). Catalysed by 2-keto-myo-inositol isomerase: iolI (NZD89_14310).
Methanesulfonic acid <=> Sulfite. Methanesulfonic acid + Reduced FMN + Oxygen <=> FMN + Sulfite + H2O + Formaldehyde (R10206, EC 1.14.14.34, 1.14.14.5). Catalysed by FMN reductase: ssuE (NZD89_16480); alkanesulfonate monooxygenase: ssuD (NZD89_12770), NZD89_16500, ssuD (NZD89_16505).
3,24-Dioxocholest-4-en-26-oyl-CoA <=> 3-Oxochol-4-en-24-oyl-CoA. 3,24-Dioxocholest-4-en-26-oyl-CoA + CoA <=> 3-Oxochol-4-en-24-oyl-CoA + Propanoyl-CoA (R13467, EC 2.3.1.16). Catalysed by acetyl-CoA acyltransferase: NZD89_21230.
3,22-Dioxochol-4-en-24-oyl-CoA <=> 3-Oxopregnene-20-carboxyl-CoA. 3,22-Dioxochol-4-en-24-oyl-CoA + CoA <=> 3-Oxopregnene-20-carboxyl-CoA + Acetyl-CoA (R13471, EC 2.3.1.16). Catalysed by acetyl-CoA acyltransferase: NZD89_21230.
3-[(3aS,4S,5R,7aS)-5-Hydroxy-7a-methyl-1-oxooctahydro-1H-inden-4-yl]-3-oxopropanoyl-CoA <=> (3aS,4S,5R,7aS)-5-Hydroxy-7a-methyl-1-oxooctahydro-1H-indene-4-carboxyl-CoA + Acetyl-CoA. 3-[(3aS,4S,5R,7aS)-5-Hydroxy-7a-methyl-1-oxooctahydro-1H-inden-4-yl]-3-oxopropanoyl-CoA + CoA <=> (3aS,4S,5R,7aS)-5-Hydroxy-7a-methyl-1-oxooctahydro-1H-indene-4-carboxyl-CoA + Acetyl-CoA (R13479, EC 2.3.1.16). Catalysed by acetyl-CoA acyltransferase: NZD89_21230.
9-Carboxy-6-methyl-3,7-dioxononanoyl-CoA <=> 7-Carboxy-4-methyl-5-oxoheptanoyl-CoA. 9-Carboxy-6-methyl-3,7-dioxononanoyl-CoA + CoA <=> 7-Carboxy-4-methyl-5-oxoheptanoyl-CoA + Acetyl-CoA (R13483, EC 2.3.1.16). Catalysed by acetyl-CoA acyltransferase: NZD89_21230.

## Other genes on the map
kduI (NZD89_11440): 5-dehydro-4-deoxy-D-glucuronate isomerase [K01815; EC 5.3.1.17]
fucU (NZD89_15600): L-fucose mutarotase [K02431; EC 5.1.3.29]
NZD89_15610: fucose isomerase [K02431; EC 5.1.3.29]

## Modules complete in this genome
Pentose phosphate pathway, non-oxidative phase, fructose-6P => ribose-5P (M00007)
Assimilatory sulfate reduction, sulfate => H2S (M00176)
Galacturonate degradation, bacteria, galacturonate => pyruvate + glyceraldehyde-3P (M00631)
Pentose phosphate pathway, archaea, fructose-6P => ribose-5P (M00580)
CAM (Crassulacean acid metabolism), dark (M00168)

## Related pathways
Glycolysis / Gluconeogenesis; Citrate cycle (TCA cycle); Pentose phosphate pathway; Fructose and mannose metabolism; Ascorbate and aldarate metabolism; Purine metabolism; Glycine, serine and threonine metabolism; Lysine biosynthesis; Lysine degradation; Tyrosine metabolism; Phenylalanine metabolism; Benzoate degradation; Phosphonate and phosphinate metabolism; Inositol phosphate metabolism; Pyruvate metabolism; Dioxin degradation; Xylene degradation; Polycyclic aromatic hydrocarbon degradation; Chloroalkane and chloroalkene degradation; Naphthalene degradation; Aminobenzoate degradation; Glyoxylate and dicarboxylate metabolism; Styrene degradation; Methane metabolism; Carbon fixation by Calvin cycle; Other carbon fixation pathways; Vitamin B6 metabolism; Nicotinate and nicotinamide metabolism; Pinene, camphor and geraniol degradation; Nitrogen metabolism; Sulfur metabolism
